Lipoic acid metabolism - Pseudomonas sp. NS1(2017)
KEGG pathway psns00785
Organism: Pseudomonas sp. NS1(2017) (Prokaryotes > Bacteria > other Gammaproteobacteria > Pseudomonas)
Genes are placed on KEGG's reference pathway by orthology. The organism may not use every step.
Only part of this genome's gene assignments is listed here.
Class: Metabolism > Metabolism of cofactors and vitamins

## Pyruvate oxidation, pyruvate => acetyl-CoA (module M00307, complete in this genome)
1. Pyruvate + Thiamin diphosphate => 2-(alpha-Hydroxyethyl)thiamine diphosphate. Pyruvate + Thiamin diphosphate <=> 2-(alpha-Hydroxyethyl)thiamine diphosphate + CO2 (R00014, EC 1.2.4.1). Catalysed by pyruvate dehydrogenase E1 component: aceE (CI807_09000), CI807_20695, aceE (CI807_25950).
2. 2-(alpha-Hydroxyethyl)thiamine diphosphate + Enzyme N6-(lipoyl)lysine <=> [Dihydrolipoyllysine-residue acetyltransferase] S-acetyldihydrolipoyllysine + Thiamin diphosphate (R03270, EC 1.2.4.1). Catalysed by pyruvate dehydrogenase E1 component: aceE, CI807_20695.
3. [Dihydrolipoyllysine-residue acetyltransferase] S-acetyldihydrolipoyllysine => Acetyl-CoA + Enzyme N6-(dihydrolipoyl)lysine. Acetyl-CoA + Enzyme N6-(dihydrolipoyl)lysine <=> CoA + [Dihydrolipoyllysine-residue acetyltransferase] S-acetyldihydrolipoyllysine (R02569, EC 2.3.1.12). Catalysed by pyruvate dehydrogenase E2 component (dihydrolipoyllysine-residue acetyltransferase): aceF (CI807_08995).
- Alternative to steps 1-3: Pyruvate => Acetyl-CoA. Pyruvate + CoA + NAD+ <=> Acetyl-CoA + CO2 + NADH + H+ (R00209, EC 1.2.1.104). Catalysed by pyruvate dehydrogenase E1 component: aceE, CI807_20695; dihydrolipoyl dehydrogenase: lpdA (CI807_16110), lpdA (CI807_26660); pyruvate dehydrogenase E2 component (dihydrolipoyllysine-residue acetyltransferase): aceF.
4. Enzyme N6-(dihydrolipoyl)lysine <=> Enzyme N6-(lipoyl)lysine. Enzyme N6-(dihydrolipoyl)lysine + NAD+ <=> Enzyme N6-(lipoyl)lysine + NADH + H+ (R07618, EC 1.8.1.4). Catalysed by dihydrolipoyl dehydrogenase: lpdA.

## Lipoic acid biosynthesis, plants and bacteria, octanoyl-ACP => dihydrolipoyl-E2/H (module M00881, complete in this genome)
1. Octanoyl-[acp] => [Lipoyl-carrier protein E2]-N6-octanoyl-L-lysine. Octanoyl-[acp] + Lipoyl-carrier protein E2 <=> [Lipoyl-carrier protein E2]-N6-octanoyl-L-lysine + Acyl-carrier protein (R12427, EC 2.3.1.181). Catalysed by lipoyl(octanoyl) transferase: CI807_02510.
2. [Lipoyl-carrier protein E2]-N6-octanoyl-L-lysine => Enzyme N6-(dihydrolipoyl)lysine. [Lipoyl-carrier protein E2]-N6-octanoyl-L-lysine + [Fe-S] cluster scaffold protein carrying a [4Fe-4S]2+ cluster + 2 S-Adenosyl-L-methionine + 2 Reduced [2Fe-2S] ferredoxin + 8 H+ <=> Enzyme N6-(dihydrolipoyl)lysine + [Fe-S] cluster scaffold protein + 2 Hydrogen sulfide + 4 Fe2+ + 2 L-Methionine + 2 5'-Deoxyadenosine + 2 Oxidized [2Fe-2S] ferredoxin (R12423, EC 2.8.1.8). Catalysed by lipoyl synthase: lipA (CI807_02505).
3. From the substrate of step 1: Octanoyl-[acp] => [Glycine cleavage system H]-N6-octanoyl-L-lysine. Octanoyl-[acp] + Glycine cleavage system H <=> [Glycine cleavage system H]-N6-octanoyl-L-lysine + Acyl-carrier protein (R12428, EC 2.3.1.181). Catalysed by lipoyl(octanoyl) transferase: CI807_02510.
4. [Glycine cleavage system H]-N6-octanoyl-L-lysine => Dihydrolipoylprotein. [Glycine cleavage system H]-N6-octanoyl-L-lysine + [Fe-S] cluster scaffold protein carrying a [4Fe-4S]2+ cluster + 2 S-Adenosyl-L-methionine + 2 Reduced [2Fe-2S] ferredoxin + 8 H+ <=> Dihydrolipoylprotein + [Fe-S] cluster scaffold protein + 2 Hydrogen sulfide + 4 Fe2+ + 2 L-Methionine + 2 5'-Deoxyadenosine + 2 Oxidized [2Fe-2S] ferredoxin (R12424, EC 2.8.1.8). Catalysed by lipoyl synthase: lipA.

## Glycine cleavage system (module M00621, complete in this genome)
1. Glycine + Lipoylprotein <=> [Protein]-S8-aminomethyldihydrolipoyllysine + CO2 (R03425, EC 1.4.4.2). Catalysed by glycine cleavage system P protein (glycine dehydrogenase): gcvP (CI807_30710).
2. [Protein]-S8-aminomethyldihydrolipoyllysine + Tetrahydrofolate <=> Dihydrolipoylprotein + 5,10-Methylenetetrahydrofolate + Ammonia (R04125, EC 2.1.2.10). Catalysed by glycine cleavage system T protein (aminomethyltransferase): gcvT (CI807_05080), gcvT (CI807_30720).
3. Dihydrolipoylprotein <=> Lipoylprotein. Dihydrolipoylprotein + NAD+ <=> Lipoylprotein + NADH + H+ (R03815, EC 1.8.1.4). Catalysed by dihydrolipoyl dehydrogenase: lpdA.
4. From the substrate of step 2: Glycine + Tetrahydrofolate => Ammonia + 5,10-Methylenetetrahydrofolate. Glycine + Tetrahydrofolate + NAD+ <=> 5,10-Methylenetetrahydrofolate + Ammonia + CO2 + NADH + H+ (R01221, EC 1.4.1.27). Catalysed by glycine cleavage system P protein (glycine dehydrogenase): gcvP; dihydrolipoyl dehydrogenase: lpdA; glycine cleavage system T protein (aminomethyltransferase): gcvT; glycine cleavage system H protein: gcvH (CI807_05075), gcvH (CI807_30705).

## Further reactions
- Links Enzyme N6-(dihydrolipoyl)lysine + 2-Methylpropanoyl-CoA and [Dihydrolipoyllysine-residue (2-methylpropanoyl)transferase] S-(2-methylpropanoyl)dihydrolipoyllysine. 2-Methylpropanoyl-CoA + Enzyme N6-(dihydrolipoyl)lysine <=> CoA + [Dihydrolipoyllysine-residue (2-methylpropanoyl)transferase] S-(2-methylpropanoyl)dihydrolipoyllysine (R02662, EC 2.3.1.168). Catalysed by 2-oxoisovalerate dehydrogenase E2 component (dihydrolipoyl transacylase): CI807_26655.
- Links Enzyme N6-(dihydrolipoyl)lysine + (S)-2-Methylbutanoyl-CoA and [Dihydrolipoyllysine-residue (2-methylpropanoyl)transferase] S-(2-methylbutanoyl)dihydrolipoyllysine. (S)-2-Methylbutanoyl-CoA + Enzyme N6-(dihydrolipoyl)lysine <=> CoA + [Dihydrolipoyllysine-residue (2-methylpropanoyl)transferase] S-(2-methylbutanoyl)dihydrolipoyllysine (R03174, EC 2.3.1.168). Catalysed by 2-oxoisovalerate dehydrogenase E2 component (dihydrolipoyl transacylase): CI807_26655.
- Links Enzyme N6-(dihydrolipoyl)lysine + 3-Methylbutanoyl-CoA and [Dihydrolipoyllysine-residue (2-methylpropanoyl)transferase] S-(3-methylbutanoyl)dihydrolipoyllysine. 3-Methylbutanoyl-CoA + Enzyme N6-(dihydrolipoyl)lysine <=> CoA + [Dihydrolipoyllysine-residue (2-methylpropanoyl)transferase] S-(3-methylbutanoyl)dihydrolipoyllysine (R04097, EC 2.3.1.168). Catalysed by 2-oxoisovalerate dehydrogenase E2 component (dihydrolipoyl transacylase): CI807_26655.
- 2-Oxoglutarate + Thiamin diphosphate => 3-Carboxy-1-hydroxypropyl-ThPP. 2-Oxoglutarate + Thiamin diphosphate <=> 3-Carboxy-1-hydroxypropyl-ThPP + CO2 (R00621, EC 1.2.4.2). Catalysed by 2-oxoglutarate dehydrogenase E1 component: CI807_16100.
- 3-Carboxy-1-hydroxypropyl-ThPP + Enzyme N6-(lipoyl)lysine <=> [Dihydrolipoyllysine-residue succinyltransferase] S-succinyldihydrolipoyllysine + Thiamin diphosphate (R03316, EC 1.2.4.2). Catalysed by 2-oxoglutarate dehydrogenase E1 component: CI807_16100.
- Links Thiamin diphosphate + 3-Methyl-2-oxobutanoic acid and 2-Methyl-1-hydroxypropyl-ThPP. 3-Methyl-2-oxobutanoic acid + Thiamin diphosphate <=> 2-Methyl-1-hydroxypropyl-ThPP + CO2 (R07599, EC 1.2.4.4). Catalysed by 2-oxoisovalerate dehydrogenase E1 component subunit alpha: CI807_26645; 2-oxoisovalerate dehydrogenase E1 component subunit beta: CI807_26650.
- Links 2-Methyl-1-hydroxypropyl-ThPP + Enzyme N6-(lipoyl)lysine and Thiamin diphosphate + [Dihydrolipoyllysine-residue (2-methylpropanoyl)transferase] S-(2-methylpropanoyl)dihydrolipoyllysine. 2-Methyl-1-hydroxypropyl-ThPP + Enzyme N6-(lipoyl)lysine <=> [Dihydrolipoyllysine-residue (2-methylpropanoyl)transferase] S-(2-methylpropanoyl)dihydrolipoyllysine + Thiamin diphosphate (R07600, EC 1.2.4.4). Catalysed by 2-oxoisovalerate dehydrogenase E1 component subunit alpha: CI807_26645; 2-oxoisovalerate dehydrogenase E1 component subunit beta: CI807_26650.
- Links Thiamin diphosphate + 4-Methyl-2-oxopentanoate and 3-Methyl-1-hydroxybutyl-ThPP. 4-Methyl-2-oxopentanoate + Thiamin diphosphate <=> 3-Methyl-1-hydroxybutyl-ThPP + CO2 (R07601, EC 1.2.4.4). Catalysed by 2-oxoisovalerate dehydrogenase E1 component subunit alpha: CI807_26645; 2-oxoisovalerate dehydrogenase E1 component subunit beta: CI807_26650.
- Links 3-Methyl-1-hydroxybutyl-ThPP + Enzyme N6-(lipoyl)lysine and Thiamin diphosphate + [Dihydrolipoyllysine-residue (2-methylpropanoyl)transferase] S-(3-methylbutanoyl)dihydrolipoyllysine. 3-Methyl-1-hydroxybutyl-ThPP + Enzyme N6-(lipoyl)lysine <=> [Dihydrolipoyllysine-residue (2-methylpropanoyl)transferase] S-(3-methylbutanoyl)dihydrolipoyllysine + Thiamin diphosphate (R07602, EC 1.2.4.4). Catalysed by 2-oxoisovalerate dehydrogenase E1 component subunit alpha: CI807_26645; 2-oxoisovalerate dehydrogenase E1 component subunit beta: CI807_26650.
- Links Thiamin diphosphate + (S)-3-Methyl-2-oxopentanoic acid and 2-Methyl-1-hydroxybutyl-ThPP. (S)-3-Methyl-2-oxopentanoic acid + Thiamin diphosphate <=> 2-Methyl-1-hydroxybutyl-ThPP + CO2 (R07603, EC 1.2.4.4). Catalysed by 2-oxoisovalerate dehydrogenase E1 component subunit alpha: CI807_26645; 2-oxoisovalerate dehydrogenase E1 component subunit beta: CI807_26650.
- Links 2-Methyl-1-hydroxybutyl-ThPP + Enzyme N6-(lipoyl)lysine and Thiamin diphosphate + [Dihydrolipoyllysine-residue (2-methylpropanoyl)transferase] S-(2-methylbutanoyl)dihydrolipoyllysine. 2-Methyl-1-hydroxybutyl-ThPP + Enzyme N6-(lipoyl)lysine <=> [Dihydrolipoyllysine-residue (2-methylpropanoyl)transferase] S-(2-methylbutanoyl)dihydrolipoyllysine + Thiamin diphosphate (R07604, EC 1.2.4.4). Catalysed by 2-oxoisovalerate dehydrogenase E1 component subunit alpha: CI807_26645; 2-oxoisovalerate dehydrogenase E1 component subunit beta: CI807_26650.
- [Dihydrolipoyllysine-residue succinyltransferase] S-glutaryldihydrolipoyllysine => Enzyme N6-(dihydrolipoyl)lysine + Glutaryl-CoA. Glutaryl-CoA + Enzyme N6-(dihydrolipoyl)lysine <=> CoA + [Dihydrolipoyllysine-residue succinyltransferase] S-glutaryldihydrolipoyllysine (R02571, EC 2.3.1.61). Catalysed by 2-oxoglutarate dehydrogenase E2 component (dihydrolipoamide succinyltransferase): CI807_16105.
- [Dihydrolipoyllysine-residue succinyltransferase] S-succinyldihydrolipoyllysine => Succinyl-CoA + Enzyme N6-(dihydrolipoyl)lysine. Succinyl-CoA + Enzyme N6-(dihydrolipoyl)lysine <=> CoA + [Dihydrolipoyllysine-residue succinyltransferase] S-succinyldihydrolipoyllysine (R02570, EC 2.3.1.61). Catalysed by 2-oxoglutarate dehydrogenase E2 component (dihydrolipoamide succinyltransferase): CI807_16105.

## Modules complete in this genome
- Glycine cleavage system (M00621)
- Pyruvate oxidation, pyruvate => acetyl-CoA (M00307)
- Lipoic acid biosynthesis, plants and bacteria, octanoyl-ACP => dihydrolipoyl-E2/H (M00881)
